One subsystem of 1871012.0 (lanl/friendlyNets), a genome-scale metabolic model of Mobilibacterium timonense: 27 reactions and 22 genes.
The model file names no subsystems; reactions are grouped by the subsystem or pathway that their identifiers have in BiGG, VMH, KEGG or MetaCyc, so a group may be only a fragment of its pathway.

1. 5-aminolevulinate hydro-lyase (adding 5-aminolevulinate and cyclizing; porphobilinogen-forming), EC 4.2.1.24
   2 5-Aminolevulinate → 2 H2O + H+ + Porphobilinogen  (cytosol)
   Genes: MBM6991172.1

2. porphobilinogen:(4-[2-carboxyethyl]-3-[carboxymethyl]pyrrol-2-yl)methyltransferase (hydrolysing), EC 2.5.1.61, 4.3.1.8
   4 Porphobilinogen + H2O → Hydroxymethylbilane + 4 NH3  (cytosol)
   Genes: MBM6991174.1

3. Hydroxymethylbilane hydro-lyase(cyclizing), EC 4.2.1.75
   Hydroxymethylbilane ⇌ UroporphyrinogenIII + H2O  (cytosol)
   Genes: MBM6991173.1

4. S-Adenosyl-L-methionine:uroporphyrin-III C-methyltransferase, EC 1.3.1.76
   Precorrin 2 + NAD ⇌ Sirohydrochlorin + NADH + 2 H+  (cytosol)
   Genes: MBM6991175.1

5. sirohydrochlorin cobalt-lyase, EC 4.99.1.3
   Co2+ + Sirohydrochlorin ⇌ Cobalt-precorrin 2 + 2 H+  (cytosol)
   Genes: MBM6991177.1 or MBM6991151.1 or MBM6991152.1

6. S-adenosyl-L-methionine:cobalt-factor-II C20-methyltransferase, EC 2.1.1.151
   S-Adenosyl-L-methionine + Cobalt-precorrin 2 ⇌ Cobalt-factor III + S-Adenosyl-homocysteine + H+  (cytosol)
   Genes: MBM6991180.1

7. cobalt-precorrin-4 methyltransferase, EC 2.1.1.133
   S-Adenosyl-L-methionine + Cobalt-precorrin 4 ⇌ S-Adenosyl-homocysteine + Cobalt-precorrin 5 + H+  (cytosol)
   Genes: MBM6991158.1

8. S-adenosyl-L-methionine:cobalt-precorrin-5B (C1)-methyltransferase, EC 2.1.1.195
   S-Adenosyl-L-methionine + Cobalt-precorrin 5B ⇌ Cobalt-precorrin 6 + S-Adenosyl-homocysteine + H+  (cytosol)
   Genes: MBM6991157.1

9. precorrin-3B C17-methyltransferase, EC 2.1.1.131
   Cobalt-precorrin 3 + S-Adenosyl-L-methionine ⇌ S-Adenosyl-homocysteine + Cobalt-precorrin 4  (cytosol)
   Genes: MBM6991160.1

10. precorrin-6A reductase, EC 1.3.1.54
   NADPH + H+ + Cobalt-precorrin 6 ⇌ Cobalt-precorrin 6B + NADP  (cytosol)
   Genes: MBM6991161.1

11. cobalt-precorrin 5A acylhydrolase, EC 3.7.1.12
   H2O + Cobalt-precorrin 5 ⇌ Cobalt-precorrin 5B + Acetaldehyde  (cytosol)
   Genes: MBM6991159.1

12. S-Adenosyl-L-methionine:uroporphyrin-III C-methyltransferase, EC 4.99.1.4
   Siroheme + 2 H+ ⇌ Sirohydrochlorin + Fe2+  (cytosol)
   Genes: MBM6991175.1

13. L-threonine-O-3-phosphate carboxy-lyase, EC 4.1.1.81
   L-Threonine phosphate + H+ → CO2 + (R)-1-Aminopropan-2-yl phosphate  (cytosol)
   Genes: MBM6991168.1

14. adenosylcobyric acid:(R)-1-aminopropan-2-yl phosphate ligase, EC 6.3.1.10
   (R)-1-Aminopropan-2-yl phosphate + Adenosylcobyric acid + ATP → Adenosyl cobinamide phosphate + ADP + Phosphate + H+  (cytosol)
   Genes: MBM6991167.1

15. Adenosyl cobinamide phosphate guanyltransferase, EC 2.7.7.62
   GTP + Adenosyl cobinamide phosphate → PPi + H+ + Adenosylcobinamide-GDP  (cytosol)

16. Adenosylcobalamin 5'-phosphate synthase, EC 2.7.8.26
   alpha-Ribazole + Adenosylcobinamide-GDP ⇌ Calomide + H+ + GMP  (cytosol)
   Genes: MBM6991166.1

17. (S)-4-Amino-5-oxopentanoate 4,5-aminomutase, EC 5.4.3.8
   5-Aminolevulinate ⇌ L-Glutamate1-semialdehyde  (cytosol)
   Genes: MBM6990591.1

18. adenosylcobyric acid synthase (glutamine-hydrolysing), EC 6.3.5.10
   Adenosyl cobyrinate diamide + 4 H2O + 4 ATP + 4 L-Glutamine → 4 ADP + 4 Phosphate + 4 L-Glutamate + 4 H+ + Adenosylcobyric acid  (cytosol)
   Genes: MBM6991169.1

19. L-Glutamate:tRNA(Glu) ligase (AMP-forming), EC 6.1.1.17, 6.1.1.24
   tRNA-Glu + ATP + L-Glutamate → L-Glutamyl-tRNA-Glu + PPi + AMP + H+  (cytosol)
   Genes: MBM6990398.1

20. adenosylcobyric acid:(R)-1-aminopropan-2-ol ligase (ADP-forming), EC 6.3.1.10
   1-Aminopropan-2-ol + ATP + Adenosylcobyric acid → Adenosyl cobinamide + ADP + Phosphate + H+  (cytosol)
   Genes: MBM6991167.1

21. Adenosyl cobinamide kinase, EC 2.7.1.156
   ATP + Adenosyl cobinamide → ADP + H+ + Adenosyl cobinamide phosphate  (cytosol)

22. precorrin-8X methylmutase, EC 5.4.1.2, 5.4.99.60
   Cobalt-precorrin 8 + 2 H+ ⇌ Cobyrinate  (cytosol)
   Genes: MBM6991170.1

23. cobyrinate:L-glutamine amido-ligase (ADP-forming), EC 6.3.5.11
   2 H2O + 2 ATP + 2 L-Glutamine + Cobyrinate → Cob(II)yrinate diamide + 2 ADP + 2 Phosphate + 2 L-Glutamate + 2 H+  (cytosol)
   Genes: MBM6991163.1

24. Nicotinate-nucleotide:dimethylbenzimidazole phospho-D-ribosyltransferase, EC 2.4.2.21
   Dimethylbenzimidazole + Nicotinate ribonucleotide ⇌ alpha-Ribazole 5'-phosphate + H+ + Niacin  (cytosol)
   Genes: MBM6991164.1

25. alpha-ribazole 5-phosphate phosphatase, EC 3.1.3.73
   H2O + alpha-Ribazole 5'-phosphate → Phosphate + alpha-Ribazole  (cytosol)

26. ATP:cobinamide Cobeta-adenosyltransferase, EC 2.5.1.17
   ATP + H+ + Cobinamide → Triphosphate + Adenosyl cobinamide  (cytosol)

27. 7(1)-hydroxychlorophyll-a:NAD+ oxidoreductase, EC 1.1.1.294
   NAD + 7(1)-Hydroxychlorophyll a → NADH + H+ + Chlorophyll b  (cytosol)

Subsystem: Porphyrin and chlorophyll metabolism